# Cardiolipin Biosynthesis CL(20:5(5Z,8Z,11Z,14Z,17Z)/18:2(9Z,12Z)/22:5(4Z,7Z,10Z,13Z,16Z)/18:4(6Z,9Z,12Z,15Z)) (SMP0704875)

Organism: Rattus norvegicus
Category: Metabolite Pathway / Metabolic

## Summary
Cardiolipin (CL) is an important component of the inner mitochondrial membrane where it constitutes about 20% of the total lipid composition. It is essential for the optimal function of numerous enzymes that are involved in mitochondrial energy metabolism (Wikipedia). Cardiolipin biosynthesis occurs mainly in the mitochondria, but there also exists an alternative synthesis route for CDP-diacylglycerol that takes place in the endoplasmic reticulum. This second route may supplement this pathway. All membrane-localized enzymes are coloured dark green in the image. First, dihydroxyacetone phosphate (or glycerone phosphate) from glycolysis is used by the cytosolic enzyme glycerol-3-phosphate dehydrogenase [NAD(+)] to synthesize sn-glycerol 3-phosphate. Second, the mitochondrial outer membrane enzyme glycerol-3-phosphate acyltransferase esterifies an acyl-group to the sn-1 position of sn-glycerol 3-phosphate to form 1-acyl-sn-glycerol 3-phosphate (lysophosphatidic acid or LPA). Third, the enzyme 1-acyl-sn-glycerol-3-phosphate acyltransferase converts LPA into phosphatidic acid (PA or 1,2-diacyl-sn-glycerol 3-phosphate) by esterifying an acyl-group to the sn-2 position of the glycerol backbone. PA is then transferred to the inner mitochondrial membrane to continue cardiolipin synthesis. Fourth, magnesium-dependent phosphatidate cytidylyltransferase catalyzes the conversion of PA into CDP-diacylglycerol. Fifth, CDP-diacylglycerol--glycerol-3-phosphate 3-phosphatidyltransferase synthesizes phosphatidylglycerophosphate (PGP). Sixth, phosphatidylglycerophosphatase and protein-tyrosine phosphatase dephosphorylates PGP to form phosphatidylglycerol (PG). Last, cardiolipin synthase catalyzes the synthesis of cardiolipin by transferring a phosphatidyl group from a second CDP-diacylglycerol to PG. It requires a divalent metal cation cofactor.

## References
PMID 15057822, PMID 22673903, PMID 15489334, PMID 15632090